One subsystem of iBWG_1329 (pascalaldo/bigg_models_data), a genome-scale metabolic model of an organism or community that the file does not name: 135 reactions and 54 genes.

reaction | equation | compartment | EC | gene rule | PMID
3-oxoacyl-[acyl-carrier-protein] reductase (n-C4:0) | NADPH + H+ + Acetoacetyl-ACP ⇌ (3R)-3-Hydroxyacyl-[acyl-carrier protein] + NADP+ | cytosol | 1.1.1.100 | BWG_0941 | -
3-hydroxyacyl-[acyl-carrier-protein] dehydratase (n-C4:0) | (3R)-3-Hydroxyacyl-[acyl-carrier protein] → But-2-enoyl-[acyl-carrier protein] + H2O | cytosol | 4.2.1.58 | BWG_0806 or BWG_0172 | -
enoyl-[acyl-carrier-protein] reductase (NADH) (n-C4:0) | NADH + H+ + But-2-enoyl-[acyl-carrier protein] → Butyryl-ACP (n-C4:0ACP) + NAD+ | cytosol | 2.3.1.- | BWG_1120 | -
3-oxoacyl-[acyl-carrier-protein] synthase (n-C6:0) | Butyryl-ACP (n-C4:0ACP) + H+ + Malonyl-[acyl-carrier protein] → 3-Oxohexanoyl-[acyl-carrier protein] + CO2 + acyl carrier protein | cytosol | 2.3.1.86 | BWG_0943 or BWG_2097 | -
3-oxoacyl-[acyl-carrier-protein] reductase (n-C6:0) | 3-Oxohexanoyl-[acyl-carrier protein] + NADPH + H+ ⇌ (R)-3-Hydroxyhexanoyl-[acyl-carrier protein] + NADP+ | cytosol | 1.1.1.100, 2.3.1.-, 2.3.1.85 | BWG_0941 | -
3-hydroxyacyl-[acyl-carrier-protein] dehydratase (n-C6:0) | (R)-3-Hydroxyhexanoyl-[acyl-carrier protein] → trans-Hex-2-enoyl-[acyl-carrier protein] + H2O | cytosol | 2.3.1.-, 2.3.1.85, 2.3.1.86 | BWG_0806 or BWG_0172 | -
enoyl-[acyl-carrier-protein] reductase (NADH) (n-C6:0) | trans-Hex-2-enoyl-[acyl-carrier protein] + NADH + H+ → Hexanoyl-ACP (n-C6:0ACP) + NAD+ | cytosol | 2.3.1.- | BWG_1120 | -
3-oxoacyl-[acyl-carrier-protein] synthase (n-C8:0) | Hexanoyl-ACP (n-C6:0ACP) + Malonyl-[acyl-carrier protein] + H+ → CO2 + 3-Oxooctanoyl-[acyl-carrier protein] + acyl carrier protein | cytosol | 2.3.1.86 | BWG_2097 or BWG_0943 | -
3-oxoacyl-[acyl-carrier-protein] reductase (n-C8:0) | NADPH + 3-Oxooctanoyl-[acyl-carrier protein] + H+ ⇌ NADP+ + (R)-3-Hydroxyoctanoyl-[acyl-carrier protein] | cytosol | 1.1.1.100, 2.3.1.-, 2.3.1.85 | BWG_0941 | -
3-hydroxyacyl-[acyl-carrier-protein] dehydratase (n-C8:0) | (R)-3-Hydroxyoctanoyl-[acyl-carrier protein] → trans-Oct-2-enoyl-[acyl-carrier protein] + H2O | cytosol | 2.3.1.-, 2.3.1.85, 2.3.1.86 | BWG_0806 or BWG_0172 | -
enoyl-[acyl-carrier-protein] reductase (NADH) (n-C8:0) | trans-Oct-2-enoyl-[acyl-carrier protein] + NADH + H+ → Octanoyl-ACP (n-C8:0ACP) + NAD+ | cytosol | 2.3.1.- | BWG_1120 | -
3-oxoacyl-[acyl-carrier-protein] synthase (n-C10:0) | Octanoyl-ACP (n-C8:0ACP) + H+ + Malonyl-[acyl-carrier protein] → 3-Oxodecanoyl-[acyl-carrier protein] + CO2 + acyl carrier protein | cytosol | 2.3.1.86 | BWG_2097 or BWG_0943 | -
3-oxoacyl-[acyl-carrier-protein] reductase (n-C10:0) | 3-Oxodecanoyl-[acyl-carrier protein] + NADPH + H+ ⇌ (R)-3-Hydroxydecanoyl-[acyl-carrier protein] + NADP+ | cytosol | 1.1.1.100, 2.3.1.-, 2.3.1.85 | BWG_0941 | -
3-hydroxyacyl-[acyl-carrier-protein] dehydratase (n-C10:0) | (R)-3-Hydroxydecanoyl-[acyl-carrier protein] → trans-Dec-2-enoyl-[acyl-carrier protein] + H2O | cytosol | 2.3.1.-, 2.3.1.85, 2.3.1.86 | BWG_0806 or BWG_0172 | -
enoyl-[acyl-carrier-protein] reductase (NADH) (n-C10:0) | NADH + H+ + trans-Dec-2-enoyl-[acyl-carrier protein] → Decanoyl-ACP (n-C10:0ACP) + NAD+ | cytosol | 2.3.1.- | BWG_1120 | -
3-oxoacyl-[acyl-carrier-protein] synthase (n-C12:0) | Malonyl-[acyl-carrier protein] + Decanoyl-ACP (n-C10:0ACP) + H+ → CO2 + acyl carrier protein + 3-Oxododecanoyl-[acyl-carrier protein] | cytosol | 2.3.1.86 | BWG_0943 or BWG_2097 | -
3-oxoacyl-[acyl-carrier-protein] reductase (n-C12:0) | NADPH + H+ + 3-Oxododecanoyl-[acyl-carrier protein] ⇌ NADP+ + (R)-3-Hydroxydodecanoyl-[acyl-carrier protein] | cytosol | 1.1.1.100, 2.3.1.-, 2.3.1.85 | BWG_0941 | -
3-hydroxyacyl-[acyl-carrier-protein] dehydratase (n-C12:0) | (R)-3-Hydroxydodecanoyl-[acyl-carrier protein] → trans-Dodec-2-enoyl-[acyl-carrier protein] + H2O | cytosol | 2.3.1.-, 2.3.1.85, 2.3.1.86 | BWG_0172 or BWG_0806 | -
enoyl-[acyl-carrier-protein] reductase (NADH) (n-C12:0) | trans-Dodec-2-enoyl-[acyl-carrier protein] + NADH + H+ → Dodecanoyl-ACP (n-C12:0ACP) + NAD+ | cytosol | 2.3.1.- | BWG_1120 | -
3-oxoacyl-[acyl-carrier-protein] synthase (n-C14:0) | Dodecanoyl-ACP (n-C12:0ACP) + H+ + Malonyl-[acyl-carrier protein] → 3-Oxotetradecanoyl-[acyl-carrier protein] + CO2 + acyl carrier protein | cytosol | 2.3.1.86 | BWG_2097 or BWG_0943 | -
3-oxoacyl-[acyl-carrier-protein] reductase (n-C14:0) | 3-Oxotetradecanoyl-[acyl-carrier protein] + NADPH + H+ ⇌ NADP+ + (R)-3-Hydroxytetradecanoyl-[acyl-carrier protein] | cytosol | 1.1.1.100, 2.3.1.-, 2.3.1.85 | BWG_0941 | -
3-hydroxyacyl-[acyl-carrier-protein] dehydratase (n-C14:0) | (R)-3-Hydroxytetradecanoyl-[acyl-carrier protein] → trans-Tetradec-2-enoyl-[acyl-carrier protein] + H2O | cytosol | 2.3.1.-, 2.3.1.85, 2.3.1.86 | BWG_0806 or BWG_0172 | -
enoyl-[acyl-carrier-protein] reductase (NADH) (n-C14:0) | trans-Tetradec-2-enoyl-[acyl-carrier protein] + NADH + H+ → Myristoyl-ACP (n-C14:0ACP) + NAD+ | cytosol | 2.3.1.- | BWG_1120 | -
3-oxoacyl-[acyl-carrier-protein] synthase (n-C16:0) | H+ + Myristoyl-ACP (n-C14:0ACP) + Malonyl-[acyl-carrier protein] → CO2 + 3-Oxohexadecanoyl-[acyl-carrier protein] + acyl carrier protein | cytosol | 2.3.1.86 | BWG_2097 or BWG_0943 | -
3-oxoacyl-[acyl-carrier-protein] reductase (n-C16:0) | NADPH + 3-Oxohexadecanoyl-[acyl-carrier protein] + H+ ⇌ NADP+ + R-3-hydroxypalmitoyl-[acyl-carrier protein] | cytosol | 1.1.1.100, 2.3.1.-, 2.3.1.85 | BWG_0941 | -
3-hydroxyacyl-[acyl-carrier-protein] dehydratase (n-C16:0) | R-3-hydroxypalmitoyl-[acyl-carrier protein] → H2O + trans-Hexadec-2-enoyl-[acyl-carrier protein] | cytosol | 2.3.1.-, 2.3.1.85, 2.3.1.86 | BWG_0806 or BWG_0172 | -
enoyl-[acyl-carrier-protein] reductase (NADH) (n-C16:0) | NADH + trans-Hexadec-2-enoyl-[acyl-carrier protein] + H+ → Palmitoyl-ACP (n-C16:0ACP) + NAD+ | cytosol | 1.3.1.9 | BWG_1120 | -
3-oxoacyl-[acyl-carrier-protein] synthase (n-C18:0) | Palmitoyl-ACP (n-C16:0ACP) + H+ + Malonyl-[acyl-carrier protein] → CO2 + acyl carrier protein + 3-Oxooctadecanoyl-[acyl-carrier protein] | cytosol | 2.3.1.41 | BWG_0943 or BWG_2097 | -
3-oxoacyl-[acyl-carrier-protein] reductase (n-C18:0) | NADPH + H+ + 3-Oxooctadecanoyl-[acyl-carrier protein] ⇌ NADP+ + (R)-3-Hydroxyoctadecanoyl-[acyl-carrier protein] | cytosol | 1.1.1.100 | BWG_0941 | -
3-hydroxyacyl-[acyl-carrier-protein] dehydratase (n-C18:0) | (R)-3-Hydroxyoctadecanoyl-[acyl-carrier protein] → H2O + trans-octadec-2-enoyl-[acyl-carrier protein] | cytosol | 2.3.1.-, 4.2.1.-, 4.2.1.61 | BWG_0806 or BWG_0172 | -
enoyl-[acyl-carrier-protein] reductase (NADH) (n-C18:0) | NADH + H+ + trans-octadec-2-enoyl-[acyl-carrier protein] → Octadecanoyl-ACP (n-C18:0ACP) + NAD+ | cytosol | 1.3.1.9 | BWG_1120 | -
enoyl-[acyl-carrier-protein] reductase (NADPH) (n-C18:0) | NADPH + H+ + trans-octadec-2-enoyl-[acyl-carrier protein] → NADP+ + Octadecanoyl-ACP (n-C18:0ACP) | cytosol | 1.3.1.10 | BWG_1120 | -
acyl-[acyl-carrier-protein] synthetase (n-C14:0) | ATP + tetradecanoate (n-C14:0) + acyl carrier protein → AMP + Diphosphate + Myristoyl-ACP (n-C14:0ACP) | cytosol | 6.2.1.20 | BWG_2572 and BWG_0942 | -
fatty-acyl-ACP hydrolase | H2O + Myristoyl-ACP (n-C14:0ACP) → tetradecanoate (n-C14:0) + H+ + acyl carrier protein | cytosol | 3.1.2.14 | BWG_0286 | -
acyl-[acyl-carrier-protein] synthetase  (n-C14:1) | ATP + tetradecenoate (n-C14:1) + acyl carrier protein → cis-tetradec-7-enoyl-[acyl-carrier protein] (n-C14:1) + AMP + Diphosphate | cytosol | 6.2.1.20 | BWG_2572 and BWG_0942 | -
3-oxoacyl-[acyl-carrier-protein] synthase (n-C16:1) | cis-tetradec-7-enoyl-[acyl-carrier protein] (n-C14:1) + H+ + Malonyl-[acyl-carrier protein] → 3-oxo-cis-palm-9-eoyl-[acyl-carrier protein] + CO2 + acyl carrier protein | cytosol | 2.3.1.41 | BWG_2097 | -
3-oxoacyl-[acyl-carrier-protein] reductase (n-C16:1) | 3-oxo-cis-palm-9-eoyl-[acyl-carrier protein] + H+ + NADPH → (R)-3-hydroxy-cis-palm-9-eoyl-[acyl-carrier protein] + NADP+ | cytosol | 1.1.1.100 | BWG_0941 | -
3-hydroxyacyl-[acyl-carrier-protein] dehydratase (n-C16:1) | (R)-3-hydroxy-cis-palm-9-eoyl-[acyl-carrier protein] → trans-3-cis-9-palmitoleoyl-[acyl-carrier protein] + H2O | cytosol | 4.2.1.61 | BWG_0172 or BWG_0806 | -
enoyl-[acyl-carrier-protein] reductase (NADH) (n-C16:1) | trans-3-cis-9-palmitoleoyl-[acyl-carrier protein] + NADH + H+ → cis-hexadec-9-enoyl-[acyl-carrier protein] (n-C16:1) + NAD+ | cytosol | 1.3.1.9 | BWG_1120 | -
3-oxoacyl-[acyl-carrier-protein] synthase (n-C18:1) | cis-hexadec-9-enoyl-[acyl-carrier protein] (n-C16:1) + Malonyl-[acyl-carrier protein] + H+ → 3-oxo-cis-vacc-11-enoyl-[acyl-carrier protein] + CO2 + acyl carrier protein | cytosol | 2.3.1.179 | BWG_0943 | -
3-oxoacyl-[acyl-carrier-protein] reductase (n-C18:1) | 3-oxo-cis-vacc-11-enoyl-[acyl-carrier protein] + NADPH + H+ → (R)-3-hydroxy-cis-vacc-11-enoyl-[acyl-carrier protein] + NADP+ | cytosol | 1.1.1.100 | BWG_0941 | -
3-hydroxyacyl-[acyl-carrier-protein] dehydratase (n-C18:1) | (R)-3-hydroxy-cis-vacc-11-enoyl-[acyl-carrier protein] → H2O + trans-3-cis-11-vacceoyl-[acyl-carrier protein] | cytosol | 4.2.1.61 | BWG_0806 or BWG_0172 | -
enoyl-[acyl-carrier-protein] reductase (NADH) (n-C18:1) | trans-3-cis-11-vacceoyl-[acyl-carrier protein] + NADH + H+ → cis-octadec-11-enoyl-[acyl-carrier protein] (n-C18:1) + NAD+ | cytosol | 1.3.1.9 | BWG_1120 | -
enoyl-[acyl-carrier-protein] reductase (NADPH) (n-C18:1) | trans-3-cis-11-vacceoyl-[acyl-carrier protein] + NADPH + H+ → NADP+ + cis-octadec-11-enoyl-[acyl-carrier protein] (n-C18:1) | cytosol | 1.3.1.10 | BWG_1120 | -
acyl-[acyl-carrier-protein] synthetase  (n-C16:0) | ATP + acyl carrier protein + Hexadecanoate (n-C16:0) → Palmitoyl-ACP (n-C16:0ACP) + AMP + Diphosphate | cytosol | 6.2.1.20 | BWG_2572 and BWG_0942 | -
fatty-acyl-ACP hydrolase | Palmitoyl-ACP (n-C16:0ACP) + H2O → H+ + acyl carrier protein + Hexadecanoate (n-C16:0) | cytosol | 3.1.2.14 | BWG_0286 | -
acyl-[acyl-carrier-protein] synthetase  (n-C16:1) | Hexadecenoate (n-C16:1) + ATP + acyl carrier protein → cis-hexadec-9-enoyl-[acyl-carrier protein] (n-C16:1) + AMP + Diphosphate | cytosol | - | BWG_2572 and BWG_0942 | -
fatty-acyl-ACP hydrolase | cis-hexadec-9-enoyl-[acyl-carrier protein] (n-C16:1) + H2O → Hexadecenoate (n-C16:1) + H+ + acyl carrier protein | cytosol | 3.1.2.14 | BWG_0286 | -
acyl-[acyl-carrier-protein] synthetase  (n-C18:1) | ATP + octadecenoate (n-C18:1) + acyl carrier protein → AMP + Diphosphate + cis-octadec-11-enoyl-[acyl-carrier protein] (n-C18:1) | cytosol | - | BWG_2572 and BWG_0942 | -
acyl-[acyl-carrier-protein] synthetase  (n-C18:0) | ATP + octadecanoate (n-C18:0) + acyl carrier protein → AMP + Diphosphate + Octadecanoyl-ACP (n-C18:0ACP) | cytosol | 6.2.1.20 | BWG_2572 and BWG_0942 | -
acyl-[acyl-carrier-protein] synthetase  (n-C12:0) | ATP + acyl carrier protein + Dodecanoate (n-C12:0) → AMP + Diphosphate + Dodecanoyl-ACP (n-C12:0ACP) | cytosol | 6.2.1. | BWG_2572 and BWG_0942 | -
fatty-acyl-ACP hydrolase | Dodecanoyl-ACP (n-C12:0ACP) + H2O → H+ + acyl carrier protein + Dodecanoate (n-C12:0) | cytosol | 3.1.2.21 | BWG_0286 | -
acyl-[acyl-carrier-protein] synthetase  (n-C10:0) | ATP + Decanoate (n-C10:0) + acyl carrier protein → AMP + Decanoyl-ACP (n-C10:0ACP) + Diphosphate | cytosol | 6.2.1.20 | BWG_2572 and BWG_0942 | -
fatty-acyl-ACP hydrolase | Decanoyl-ACP (n-C10:0ACP) + H2O → Decanoate (n-C10:0) + H+ + acyl carrier protein | cytosol | 3.1.2.21 | BWG_0286 | -
acyl-[acyl-carrier-protein] synthetase  (n-C8:0) | ATP + acyl carrier protein + octanoate (n-C8:0) → AMP + Octanoyl-ACP (n-C8:0ACP) + Diphosphate | cytosol | 6.2.1. | BWG_2572 and BWG_0942 | -
fatty-acyl-ACP hydrolase | Octanoyl-ACP (n-C8:0ACP) + H2O → H+ + acyl carrier protein + octanoate (n-C8:0) | cytosol | 3.1.2.21 | BWG_0286 | -
enoyl-[acyl-carrier-protein] reductase (NADPH) (n-C16:1) | NADPH + trans-3-cis-9-palmitoleoyl-[acyl-carrier protein] + H+ → cis-hexadec-9-enoyl-[acyl-carrier protein] (n-C16:1) + NADP+ | cytosol | 1.3.1.10 | BWG_1120 | -
fatty-acyl-ACP hydrolase | cis-tetradec-7-enoyl-[acyl-carrier protein] (n-C14:1) + H2O → tetradecenoate (n-C14:1) + H+ + acyl carrier protein | cytosol | 3.1.2.14 | BWG_0286 | -
enoyl-[acyl-carrier-protein] reductase (NADPH) (n-C16:0) | NADPH + trans-Hexadec-2-enoyl-[acyl-carrier protein] + H+ → Palmitoyl-ACP (n-C16:0ACP) + NADP+ | cytosol | 1.3.1.10 | BWG_1120 | -
enoyl-[acyl-carrier-protein] reductase (NADPH) (n-C14:0) | NADPH + trans-Tetradec-2-enoyl-[acyl-carrier protein] + H+ → NADP+ + Myristoyl-ACP (n-C14:0ACP) | cytosol | 2.3.1.86 | BWG_1120 | -
enoyl-[acyl-carrier-protein] reductase (NADPH) (n-C12:0) | trans-Dodec-2-enoyl-[acyl-carrier protein] + NADPH + H+ → NADP+ + Dodecanoyl-ACP (n-C12:0ACP) | cytosol | 2.3.1.86 | BWG_1120 | -
enoyl-[acyl-carrier-protein] reductase (NADPH) (n-C10:0) | NADPH + H+ + trans-Dec-2-enoyl-[acyl-carrier protein] → Decanoyl-ACP (n-C10:0ACP) + NADP+ | cytosol | 2.3.1.86 | BWG_1120 | -
trans-2-decenoyl-ACP isomerase | trans-Dec-2-enoyl-[acyl-carrier protein] ⇌ cis-dec-3-enoyl-[acyl-carrier protein] (n-C10:1) | cytosol | - | BWG_0806 | -
3-oxoacyl-[acyl-carrier-protein] synthase (n-C12:1) | cis-dec-3-enoyl-[acyl-carrier protein] (n-C10:1) + H+ + Malonyl-[acyl-carrier protein] → 3-oxo-cis-dodec-5-enoyl-[acyl-carrier protein] + CO2 + acyl carrier protein | cytosol | 2.3.1.41 | BWG_2097 | -
3-oxoacyl-[acyl-carrier-protein] reductase (n-C12:1) | 3-oxo-cis-dodec-5-enoyl-[acyl-carrier protein] + NADPH + H+ → (R)-3-hydroxy-cis-dodec-5-enoyl-[acyl-carrier protein] + NADP+ | cytosol | 1.1.1.100 | BWG_0941 | -
3-hydroxyacyl-[acyl-carrier-protein] dehydratase (n-C12:1) | (R)-3-hydroxy-cis-dodec-5-enoyl-[acyl-carrier protein] → H2O + trans-3-cis-5-dodecenoyl-[acyl-carrier protein] | cytosol | 4.2.1.61 | BWG_0172 or BWG_0806 | -
enoyl-[acyl-carrier-protein] reductase (NADH) (n-C12:1) | NADH + H+ + trans-3-cis-5-dodecenoyl-[acyl-carrier protein] → cis-dodec-5-enoyl-[acyl-carrier protein] (n-C12:1) + NAD+ | cytosol | 1.3.1.9 | BWG_1120 | -
3-oxoacyl-[acyl-carrier-protein] synthase (n-C14:1) | cis-dodec-5-enoyl-[acyl-carrier protein] (n-C12:1) + H+ + Malonyl-[acyl-carrier protein] → 3-oxo-cis-myristol-7-eoyl-[acyl-carrier protein] + CO2 + acyl carrier protein | cytosol | 2.3.1.41 | BWG_2097 | -
3-oxoacyl-[acyl-carrier-protein] reductase (n-C14:1) | NADPH + 3-oxo-cis-myristol-7-eoyl-[acyl-carrier protein] + H+ → (R)-3-hydroxy-cis-myristol-7-eoyl-[acyl-carrier protein] + NADP+ | cytosol | 1.1.1.100 | BWG_0941 | -
3-hydroxyacyl-[acyl-carrier-protein] dehydratase (n-C14:1) | (R)-3-hydroxy-cis-myristol-7-eoyl-[acyl-carrier protein] → H2O + trans-3-cis-7-myristoleoyl-[acyl-carrier protein] | cytosol | 4.2.1.61 | BWG_0806 or BWG_0172 | -
enoyl-[acyl-carrier-protein] reductase (NADH) (n-C14:1) | NADH + trans-3-cis-7-myristoleoyl-[acyl-carrier protein] + H+ → cis-tetradec-7-enoyl-[acyl-carrier protein] (n-C14:1) + NAD+ | cytosol | 1.3.1.9 | BWG_1120 | -
enoyl-[acyl-carrier-protein] reductase (NADPH) (n-C14:1) | NADPH + trans-3-cis-7-myristoleoyl-[acyl-carrier protein] + H+ → cis-tetradec-7-enoyl-[acyl-carrier protein] (n-C14:1) + NADP+ | cytosol | 1.3.1.10 | BWG_1120 | -
enoyl-[acyl-carrier-protein] reductase (NADPH) (n-C12:1) | NADPH + H+ + trans-3-cis-5-dodecenoyl-[acyl-carrier protein] → cis-dodec-5-enoyl-[acyl-carrier protein] (n-C12:1) + NADP+ | cytosol | 1.3.1.10 | BWG_1120 | -
enoyl-[acyl-carrier-protein] reductase (NADPH) (n-C8:0) | trans-Oct-2-enoyl-[acyl-carrier protein] + NADPH + H+ → Octanoyl-ACP (n-C8:0ACP) + NADP+ | cytosol | 2.3.1.86 | BWG_1120 | -
enoyl-[acyl-carrier-protein] reductase (NADPH) (n-C6:0) | trans-Hex-2-enoyl-[acyl-carrier protein] + NADPH + H+ → Hexanoyl-ACP (n-C6:0ACP) + NADP+ | cytosol | 2.3.1.86 | BWG_1120 | -
enoyl-[acyl-carrier-protein] reductase (NADPH) (n-C4:0) | NADPH + H+ + But-2-enoyl-[acyl-carrier protein] → Butyryl-ACP (n-C4:0ACP) + NADP+ | cytosol | 2.3.1.86 | BWG_1120 | -
D-alanine-D-alanine ligase (reversible) | 2 D-Alanine + ATP ⇌ Phosphate + D-Alanyl-D-alanine + H+ + ADP | cytosol | 6.3.2.4 | BWG_0265 or BWG_0087 | -
UDP-N-acetylmuramoyl-L-alanyl-D-glutamyl-meso-2,6-diaminopimeloyl-D-alanyl-D-alanine synthetase | ATP + UDP-N-acetylmuramoyl-L-alanyl-D-gamma-glutamyl-meso-2,6-diaminopimelate + D-Alanyl-D-alanine → Phosphate + H+ + UDP-N-acetylmuramoyl-L-alanyl-D-glutamyl-meso-2,6-diaminopimeloyl-D-alanyl-D-alanine + ADP | cytosol | 6.3.2.10 | BWG_0081 | -
phospho-N-acetylmuramoyl-pentapeptide-transferase (meso-2,6-diaminopimelate) | Undecaprenyl phosphate + UDP-N-acetylmuramoyl-L-alanyl-D-glutamyl-meso-2,6-diaminopimeloyl-D-alanyl-D-alanine → Undecaprenyl-diphospho-N-acetylmuramoyl-L-alanyl-D-glutamyl-meso-2,6-diaminopimeloyl-D-alanyl-D-alanine + UMP | cytosol | 2.7.8.13 | BWG_0082 | -
UDP-N-acetylglucosamine-N-acetylmuramyl-(pentapeptide)pyrophosphoryl-undecaprenol N-acetylglucosamine transferase | Undecaprenyl-diphospho-N-acetylmuramoyl-L-alanyl-D-glutamyl-meso-2,6-diaminopimeloyl-D-alanyl-D-alanine + UDP-N-acetyl-D-glucosamine → H+ + UDP + Undecaprenyl-diphospho-N-acetylmuramoyl-(N-acetylglucosamine)-L-ala-D-glu-meso-2,6-diaminopimeloyl-D-ala-D-ala | cytosol | 2.4.1.227 | BWG_0085 | -
Ethanolamine ammonia-lyase | Ethanolamine → Acetaldehyde + Ammonium | cytosol | 4.3.1.7 | BWG_2202 and BWG_2203 | -
fatty-acid-CoA ligase (decanoate transport via vectoral Co-A coupling) | Decanoate (n-C10:0) [periplasm] + ATP [cytosol] + H+ [periplasm] + CoA [cytosol] → AMP [cytosol] + Decanoyl-CoA (n-C10:0CoA) [cytosol] + H+ [cytosol] + Diphosphate [cytosol] | several | - | BWG_1618 or BWG_1515 | -
fatty-acid-CoA thioesterase (decanoate) | Decanoyl-CoA (n-C10:0CoA) + H2O → Decanoate (n-C10:0) + CoA + H+ | cytosol | 3.1.2.2 | BWG_0334 | -
fatty-acid-CoA ligase (dodecanoate transport via vectoral Co-A coupling) | ATP [cytosol] + CoA [cytosol] + H+ [periplasm] + Dodecanoate (n-C12:0) [periplasm] → AMP [cytosol] + Dodecanoyl-CoA (n-C12:0CoA) [cytosol] + H+ [cytosol] + Diphosphate [cytosol] | several | - | BWG_1515 or BWG_1618 | -
fatty-acid-CoA thioesterase (dodecanoate) | Dodecanoyl-CoA (n-C12:0CoA) + H2O → CoA + H+ + Dodecanoate (n-C12:0) | cytosol | 3.1.2.2 | BWG_0334 | -
fatty-acid-CoA ligase (tetradecanoate transport via vectoral Co-A coupling) | tetradecanoate (n-C14:0) [periplasm] + ATP [cytosol] + H+ [periplasm] + CoA [cytosol] → Tetradecanoyl-CoA (n-C14:0CoA) [cytosol] + AMP [cytosol] + H+ [cytosol] + Diphosphate [cytosol] | several | - | BWG_1515 or BWG_1618 | -
fatty-acid-CoA thioesterase (tetradecanoate) | Tetradecanoyl-CoA (n-C14:0CoA) + H2O → tetradecanoate (n-C14:0) + CoA + H+ | cytosol | 3.1.2.2 | BWG_0334 | -
fatty-acid-CoA ligase (tetradecenoate transport via vectoral Co-A coupling) | ATP [cytosol] + CoA [cytosol] + tetradecenoate (n-C14:1) [periplasm] + H+ [periplasm] → AMP [cytosol] + H+ [cytosol] + Diphosphate [cytosol] + Tetradecenoyl-CoA (n-C14:1CoA) [cytosol] | several | - | BWG_1515 or BWG_1618 | -
fatty-acid-CoA thioesterase (tetradecenoate) | H2O + Tetradecenoyl-CoA (n-C14:1CoA) → CoA + tetradecenoate (n-C14:1) + H+ | cytosol | - | BWG_0334 | -
fatty-acid-CoA ligase (hexadecanoate transport via vectoral Co-A coupling) | ATP [cytosol] + H+ [periplasm] + CoA [cytosol] + Hexadecanoate (n-C16:0) [periplasm] → Palmitoyl-CoA (n-C16:0CoA) [cytosol] + AMP [cytosol] + H+ [cytosol] + Diphosphate [cytosol] | several | - | BWG_1515 or BWG_1618 | -
fatty-acid-CoA thioesterase (hexadecanoate) | Palmitoyl-CoA (n-C16:0CoA) + H2O → CoA + H+ + Hexadecanoate (n-C16:0) | cytosol | 3.1.2.2, 3.1.2.22 | BWG_0334 | -
fatty-acid-CoA ligase (hexadecenoate transport via vectoral Co-A coupling) | ATP [cytosol] + H+ [periplasm] + CoA [cytosol] + Hexadecenoate (n-C16:1) [periplasm] → H+ [cytosol] + AMP [cytosol] + Hexadecenoyl-CoA (n-C16:1CoA) [cytosol] + Diphosphate [cytosol] | several | - | BWG_1618 or BWG_1515 | -
fatty-acid-CoA thioesterase (hexadecenoate) | Hexadecenoyl-CoA (n-C16:1CoA) + H2O → H+ + Hexadecenoate (n-C16:1) + CoA | cytosol | - | BWG_0334 | -
fatty-acid-CoA ligase (octadecanoate transport via vectoral Co-A coupling) | ATP [cytosol] + H+ [periplasm] + octadecanoate (n-C18:0) [periplasm] + CoA [cytosol] → AMP [cytosol] + H+ [cytosol] + Diphosphate [cytosol] + Stearoyl-CoA (n-C18:0CoA) [cytosol] | several | - | BWG_1515 or BWG_1618 | -
fatty-acid-CoA thioesterase (octadecanoate) | H2O + Stearoyl-CoA (n-C18:0CoA) → octadecanoate (n-C18:0) + CoA + H+ | cytosol | 3.1.2.2 | BWG_0334 | -
fatty-acid-CoA ligase (octadecenoate transport via vectoral Co-A coupling) | CoA [cytosol] + octadecenoate (n-C18:1) [periplasm] + H+ [periplasm] + ATP [cytosol] → H+ [cytosol] + Octadecenoyl-CoA (n-C18:1CoA) [cytosol] + AMP [cytosol] + Diphosphate [cytosol] | several | - | BWG_1618 or BWG_1515 | -
fatty-acid-CoA thioesterase (octadecenoate) | Octadecenoyl-CoA (n-C18:1CoA) + H2O → H+ + CoA + octadecenoate (n-C18:1) | cytosol | - | BWG_0334 | -
fatty-acid-CoA ligase (hexanoate transport via vectoral Co-A coupling) | ATP [cytosol] + H+ [periplasm] + CoA [cytosol] + Hexanoate (n-C6:0) [periplasm] → Hexanoyl-CoA (n-C6:0CoA) [cytosol] + AMP [cytosol] + H+ [cytosol] + Diphosphate [cytosol] | several | - | BWG_1618 or BWG_1515 | -
fatty-acid-CoA thioesterase (hexanoate) | Hexanoyl-CoA (n-C6:0CoA) + H2O → Hexanoate (n-C6:0) + CoA + H+ | cytosol | - | BWG_0334 | -
fatty-acid-CoA ligase (octanoate transport via vectoral Co-A coupling) | ATP [cytosol] + H+ [periplasm] + CoA [cytosol] + octanoate (n-C8:0) [periplasm] → AMP [cytosol] + Octanoyl-CoA (n-C8:0CoA) [cytosol] + H+ [cytosol] + Diphosphate [cytosol] | several | - | BWG_1618 or BWG_1515 | -
fatty-acid-CoA thioesterase (octanoate) | Octanoyl-CoA (n-C8:0CoA) + H2O → CoA + H+ + octanoate (n-C8:0) | cytosol | - | BWG_0334 | -
glucosamine-1-phosphate N-acetyltransferase | Acetyl-CoA + D-Glucosamine 1-phosphate → N-Acetyl-D-glucosamine 1-phosphate + CoA + H+ | cytosol | 2.3.1.157, 2.3.1.4 | BWG_3421 | -
UDP-N-acetylglucosamine diphosphorylase | N-Acetyl-D-glucosamine 1-phosphate + H+ + UTP → Diphosphate + UDP-N-acetyl-D-glucosamine | cytosol | 2.7.7.23 | BWG_3421 | -
UDP-N-acetylglucosamine:undecaprenylphosphate N-acetylglucosamine -1-phosphate transferase | Undecaprenyl phosphate + UDP-N-acetyl-D-glucosamine → UMP + Undecaprenyl diphospho N-acetyl-glucosamine | cytosol | - | BWG_3466 | -
UDP-N-acetyl-D-mannosaminuronic acid transferase | Undecaprenyl diphospho N-acetyl-glucosamine + UDP-N-acetyl-D-mannosaminouronate → Undecaprenyl-diphospho-N-acetylglucosamine-N-acetylmannosaminuronate + H+ + UDP | cytosol | 2.4.1.180 | BWG_3477 | -
dTDP-N-4-acetamido-4,6-dideoxy-D-galactose transferase | Undecaprenyl-diphospho-N-acetylglucosamine-N-acetylmannosaminuronate + dTDP-4-acetamido-4,6-dideoxy-D-galactose → H+ + dTDP + Undecaprenyl-diphospho N-acetylglucosamine-N-acetylmannosaminuronate-N-acetamido-4,6-dideoxy-D-galactose | cytosol | 2.4.1.325 | BWG_3475 | -
UDP-N-acetylglucosamine 2-epimerase | UDP-N-acetyl-D-glucosamine ⇌ UDP-N-acetyl-D-mannosamine | cytosol | 5.1.3.14 | BWG_3468 | -
UDP-N-acetyl-D-mannosamine oxidoreductase | UDP-N-acetyl-D-mannosamine + H2O + 2 NAD+ → 3 H+ + 2 NADH + UDP-N-acetyl-D-mannosaminouronate | cytosol | 1.1.1.336 | BWG_3469 | -
UDP-N-acetylglucosamine 1-carboxyvinyltransferase | Phosphoenolpyruvate + UDP-N-acetyl-D-glucosamine → Phosphate + UDP-N-acetyl-3-O-(1-carboxyvinyl)-D-glucosamine | cytosol | 2.5.1.7 | BWG_2891 | -
UDP-N-acetylenolpyruvoylglucosamine reductase | NADPH + H+ + UDP-N-acetyl-3-O-(1-carboxyvinyl)-D-glucosamine → UDP-N-acetylmuramate + NADP+ | cytosol | 1.3.1.98 | BWG_3636 | -
UDP-N-acetylmuramoyl-L-alanine synthetase | UDP-N-acetylmuramate + ATP + L-Alanine → Phosphate + UDP-N-acetylmuramoyl-L-alanine + ADP + H+ | cytosol | 6.3.2.8 | BWG_0086 | -
UDP-N-acetylmuramoyl-L-alanyl-D-glutamate synthetase | ATP + UDP-N-acetylmuramoyl-L-alanine + D-Glutamate → H+ + Phosphate + UDP-N-acetylmuramoyl-L-alanyl-D-glutamate + ADP | cytosol | 6.3.2.9 | BWG_0083 | -
UDP-N-acetylmuramoyl-L-alanyl-D-glutamyl-meso-2,6-diaminopimelate synthetase | ATP + UDP-N-acetylmuramoyl-L-alanyl-D-glutamate + meso-2,6-Diaminoheptanedioate → Phosphate + ADP + H+ + UDP-N-acetylmuramoyl-L-alanyl-D-gamma-glutamyl-meso-2,6-diaminopimelate | cytosol | 6.3.2.13 | BWG_0080 | -
glucose-1-phosphate thymidylyltransferase | dTTP + D-Glucose 1-phosphate + H+ → dTDPglucose + Diphosphate | cytosol | 2.7.7.24 | BWG_1829 or BWG_3471 | -
dTDPglucose 4,6-dehydratase | dTDPglucose → H2O + dTDP-4-dehydro-6-deoxy-D-glucose | cytosol | 4.2.1.46 | BWG_3470 or BWG_1831 | -
dTDP-4-amino-4,6-dideoxy-D-glucose transaminase | dTDP-4-dehydro-6-deoxy-D-glucose + L-Glutamate → dTDP-4-amino-4,6-dideoxy-D-galactose + 2-Oxoglutarate | cytosol | 2.6.1.59 | BWG_3473 | -
dTDP-4-amino-4,6-dideoxy-D-glucose acetyltransferase | dTDP-4-amino-4,6-dideoxy-D-galactose + Acetyl-CoA → H+ + CoA + dTDP-4-acetamido-4,6-dideoxy-D-galactose | cytosol | 2.3.1.210 | BWG_3472 | -
dTDP-4-dehydrorhamnose 3,5-epimerase | dTDP-4-dehydro-6-deoxy-D-glucose → dTDP-4-dehydro-6-deoxy-L-mannose | cytosol | 5.1.3.13 | BWG_1828 | -
dTDP-4-dehydrorhamnose reductase | H+ + NADPH + dTDP-4-dehydro-6-deoxy-L-mannose → dTDP-L-rhamnose + NADP+ | cytosol | 1.1.1.133 | BWG_1830 | -
UTP-glucose-1-phosphate uridylyltransferase (irreversible) | D-Glucose 1-phosphate + H+ + UTP → UDPglucose + Diphosphate | cytosol | 2.7.7.64, 2.7.7.9 | BWG_1063 | -
UDPglucose 6-dehydrogenase | UDPglucose + H2O + 2 NAD+ → 2 NADH + 3 H+ + UDP-D-glucuronate | cytosol | 1.1.1.22 | BWG_1819 | -
glutamine-fructose-6-phosphate transaminase | L-Glutamine + D-Fructose 6-phosphate → D-Glucosamine 6-phosphate + L-Glutamate | cytosol | 2.6.1.16 | BWG_3420 | -
phosphoglucosamine mutase | D-Glucosamine 1-phosphate ⇌ D-Glucosamine 6-phosphate | cytosol | 5.4.2.10 | BWG_2878 | -
glutamate racemase | D-Glutamate ⇌ L-Glutamate | cytosol | 5.1.1.3 | BWG_3635 | -
myo-inositol 1-phosphatase | 1D-myo-Inositol 1-phosphate + H2O → Phosphate + myo-Inositol | cytosol | 3.1.3.25 | BWG_2297 | -
undecaprenyl-diphosphatase | Undecaprenyl diphosphate + H2O → Phosphate + Undecaprenyl phosphate + H+ | cytosol | - | BWG_0694 or BWG_1109 or BWG_2768 | -
Undecaprenyl phosphate 4-amino-4-deoxy L-arabinose synthase | uridine 5''-diphospho-{beta}-4-deoxy-4-amino-L-arabinose + Undecaprenyl phosphate → UDP + undecaprenyl phosphate-4-amino-4-deoxy-L-arabinose | cytosol | - | BWG_2027 | -
undecaprenyl-diphosphatase (periplasm) | H2O + Undecaprenyl diphosphate → Undecaprenyl phosphate + Phosphate + H+ | periplasm | - | BWG_1109 or BWG_2768 or BWG_0694 | -
UDPgalactopyranose mutase | UDPgalactose → UDP-D-galacto-1,4-furanose | cytosol | 5.4.99.9 | BWG_1826 | -
GDP-4-dehydro-6-deoxy-D-mannose epimerase | GDP-4-dehydro-6-deoxy-D-mannose → GDP-4-oxo-L-fucose | cytosol | 5 | BWG_1842 | -
GDP-4-oxo-L-fucose reductase | NADPH + H+ + GDP-4-oxo-L-fucose → NADP+ + GDP-L-fucose | cytosol | 1.1.1.271 | BWG_1842 | -
GDP-mannose mannosyl hydrolase | GDP-D-mannose + H2O → GDP + D-Mannose + H+ | cytosol | - | BWG_1841 | -
GDP-mannose phyrophosphatase | GDP-D-mannose + H2O → GMP + 2 H+ + D-Mannose 1-phosphate | cytosol | 3.6.1.-, 3.6.1.21 | BWG_2229 | -
mannose-1-phosphate guanylyltransferase (GDP) | GDP + H+ + D-Mannose 1-phosphate → GDP-D-mannose + Phosphate | cytosol | 2.7.7.22 | BWG_1839 | -
GDP-D-mannose dehydratase | GDP-D-mannose → GDP-4-dehydro-6-deoxy-D-mannose + H2O | cytosol | 4.2.1.47 | BWG_1843 | -

Subsystem: Cell Envelope Biosynthesis